One subsystem of AGORA2 Staphylococcus aureus 16K, a genome-scale metabolic model of Staphylococcus aureus 16K, version 2.01: 33 reactions and 33 genes.

reaction | equation | compartment | EC | gene rule | PMID
6-phospho-beta-glucosidase | Water + Salicin 6-phosphate => 2-(Hydroxymethyl)phenol + D-Glucose 6-phosphate | cytosol | 3.2.1.86 | EOQ_RS07900 | -
alpha-D-Glucose 6-phosphate ketol-isomerase | D-Glucose 6-phosphate <=> beta-D-glucose 6-phosphate | cytosol | 5.3.1.9 | EOQ_RS09110 | -
beta-D-Glucose 6-phosphate ketol-isomerase | beta-D-glucose 6-phosphate <=> D-Fructose 6-phosphate | cytosol | 5.3.1.9 | EOQ_RS09110 | -
Phosphofructokinase | ATP + D-Fructose 6-phosphate => ADP + D-Fructose 1,6-bisphosphate + proton | cytosol | 2.7.1.11 | 908247.3.220_22.peg | -
Fructose-Bisphosphate Aldolase | D-Fructose 1,6-bisphosphate <=> Dihydroxyacetone phosphate + Glyceraldehyde 3-phosphate | cytosol | 4.1.2.13 | 908247.3.2280_4.peg or 908247.3.735_5.peg | -
Triose-Phosphate Isomerase | Dihydroxyacetone phosphate <=> Glyceraldehyde 3-phosphate | cytosol | 5.3.1.1 | 908247.3.623_45.peg | -
Glyceraldehyde-3-Phosphate Dehydrogenase | Glyceraldehyde 3-phosphate + Nicotinamide adenine dinucleotide + hydrogenphosphate <=> 3-Phospho-D-glyceroyl phosphate + proton + Nicotinamide adenine dinucleotide - reduced | cytosol | 1.2.1.12, 1.2.1.59 | - | -
Acylphosphatase | 3-Phospho-D-glyceroyl phosphate + Water => 3-Phospho-D-glycerate + proton + hydrogenphosphate | cytosol | 3.6.1.7 | EOQ_RS00585 | -
Phosphoglycerate Kinase | 3-Phospho-D-glycerate + ATP <=> 3-Phospho-D-glyceroyl phosphate + ADP | cytosol | 2.7.2.3 | 908247.3.622_30.peg | -
D-Glyceraldehyde-3-phosphate:NADP+ oxidoreductase(phosphorylating) | Glyceraldehyde 3-phosphate + Nicotinamide adenine dinucleotide phosphate + hydrogenphosphate <=> 3-Phospho-D-glyceroyl phosphate + proton + Nicotinamide adenine dinucleotide phosphate - reduced | cytosol | 1.2.1.13, 1.2.1.59 | 908247.3.1709_15.peg | -
Phosphoglycerate Mutase | D-Glycerate 2-phosphate <=> 3-Phospho-D-glycerate | cytosol | 5.4.2.1, 5.4.2.11, 5.4.2.12 | 908247.3.2078_33.peg or 908247.3.624_34.peg | -
Fructose-Bisphosphatase | D-Fructose 1,6-bisphosphate + Water => D-Fructose 6-phosphate + hydrogenphosphate | cytosol | 3.1.3.11 | 908247.3.2169_9.peg | -
Glucose-6-Phosphate Isomerase | D-Glucose 6-phosphate <=> D-Fructose 6-phosphate | cytosol | 5.3.1.9 | 908247.3.1679_27.peg | -
Phosphoglucomutase | D-Glucose 1-phosphate <=> D-Glucose 6-phosphate | cytosol | 5.4.2.2, 5.4.2.5, 5.4.2.8 | - | -
Salicin 6 phosphate glucohydrolase | Water + Salicin 6-phosphate => 2-(Hydroxymethyl)phenol + beta-D-glucose 6-phosphate | cytosol | 3.2.1.86 | EOQ_RS07900 | -
Arbutin 6-phosphate glucohydrolase | Arbutin 6-phosphate + Water => D-Glucose 6-phosphate + Hydroquinone | cytosol | 3.2.1.86 | EOQ_RS07900 | -
Arbutin 6-phosphate glucohydrolase | Arbutin 6-phosphate + Water => beta-D-glucose 6-phosphate + Hydroquinone | cytosol | 3.2.1.86 | EOQ_RS07900 | -
alcohol dehydrogenase (ethanol) | Ethanol + Nicotinamide adenine dinucleotide <=> Acetaldehyde + proton + Nicotinamide adenine dinucleotide - reduced | cytosol | 1.1.1.1, 1.1.1.71 | EOQ_RS01715 or EOQ_RS02485 or EOQ_RS04530 | -
Aldehyde Dehydrogenase (Acetaldehyde, NAD) | Acetaldehyde + Water + Nicotinamide adenine dinucleotide => Acetate + 2 proton + Nicotinamide adenine dinucleotide - reduced | cytosol | 1.2.1.3, 1.2.1.5 | EOQ_RS06390 or EOQ_RS04030 | -
Acetyl Coenzyme A Synthetase | Acetate + ATP + Coenzyme A => Acetyl-CoA + AMP + Diphosphate | cytosol | 6.2.1.1 | EOQ_RS01030 | -
pyruvate dehydrogenase (dihydrolipoamide) reversible | S-Acetyldihydrolipoamide + Coenzyme A <=> Acetyl-CoA + dihydrolipoamide | cytosol | 2.3.1.12 | EOQ_RS10345 | -
pyruvate dehydrogenase (dihydrolipoamide dehydrogenase) | dihydrolipoamide + Nicotinamide adenine dinucleotide => proton + lipoamide + Nicotinamide adenine dinucleotide - reduced | cytosol | 1.8.1.4 | EOQ_RS05480 or EOQ_RS10340 or EOQ_RS02410 | -
Thiamin diphosphate carboxylase | Acetaldehyde + Thiamine diphosphate <=> Hydroxy ethyl Thiamin diphosphate | cytosol | - | EOQ_RS01910 | -
aldehyde dehydrogenase D glyceraldehyde NAD | D-Glyceraldehyde + Water + Nicotinamide adenine dinucleotide => D-glycerate + 2 proton + Nicotinamide adenine dinucleotide - reduced | cytosol | - | EOQ_RS04030 or EOQ_RS06390 | -
6-phospho-beta-glucosidase | 6-Phospho-beta-D-glucosyl-(1,4)-D-glucose + Water => D-Glucose 6-phosphate + D-glucose | cytosol | 3.2.1.86 | EOQ_RS07900 | -
aldose 1-epimerase (glucose), reversible | beta D-glucose <=> D-glucose | cytosol | 5.1.3.3 | EOQ_RS12915 | -
Hexokinase (D-Glucose:ATP) | ATP + D-glucose => ADP + D-Glucose 6-phosphate + proton | cytosol | 2.7.1.1, 2.7.1.2 | EOQ_RS05335 | -
Enolase | D-Glycerate 2-phosphate <=> Water + Phosphoenolpyruvate | cytosol | 4.2.1.11 | 908247.3.625_3.peg | -
Pyruvate Kinase | ADP + proton + Phosphoenolpyruvate => ATP + Pyruvate | cytosol | 2.7.1.40 | 908247.3.221_36.peg | -
L-Lactate Dehydrogenase | L-lactate + Nicotinamide adenine dinucleotide <=> proton + Nicotinamide adenine dinucleotide - reduced + Pyruvate | cytosol | 1.1.1.27 | EOQ_RS02155 or EOQ_RS12340 | -
fructose-1-phosphate kinase | ATP + D-Fructose 1-phosphate => ADP + D-Fructose 1,6-bisphosphate + proton | cytosol | 2.7.1.56 | EOQ_RS02970 and EOQ_RS00050 | -
ATPD-glucose 6-phosphotransferase | ATP + beta D-glucose => ADP + beta-D-glucose 6-phosphate + proton | cytosol | 2.7.1.1 | EOQ_RS05335 | -
Phosphofructokinase | ATP + D-Tagatose 6-phosphate => ADP + proton + D-Tagatose 1,6-biphosphate | cytosol | 2.7.1.11 | (EOQ_RS02970 and EOQ_RS00050) or EOQ_RS01220 | -

Genes: EOQ_RS07900, EOQ_RS01030, EOQ_RS00585, EOQ_RS01715, EOQ_RS02485, EOQ_RS04530, EOQ_RS06390, EOQ_RS04030, 908247.3.625_3.peg, 908247.3.2280_4.peg, 908247.3.735_5.peg, 908247.3.2169_9.peg, EOQ_RS02970, EOQ_RS00050, EOQ_RS09110, EOQ_RS12915, 908247.3.1709_15.peg, EOQ_RS05335, EOQ_RS02155, EOQ_RS12340, EOQ_RS10345, EOQ_RS05480, EOQ_RS10340, EOQ_RS02410, 908247.3.220_22.peg, EOQ_RS01220, 908247.3.1679_27.peg, 908247.3.622_30.peg, 908247.3.2078_33.peg, 908247.3.624_34.peg, 908247.3.221_36.peg, EOQ_RS01910, 908247.3.623_45.peg

Subsystem: Glycolysis/gluconeogenesis